A KEGG organism pathway
Organism: Listeria ivanovii subsp. londoniensis WSLC 30167 (Prokaryotes > Bacteria > Bacilli > Listeria)
The steps and any description are KEGG's general ones. This genome's genes are matched to them by orthology.

## Reactions
L-Tyrosine <=> 3-(4-Hydroxyphenyl)pyruvate. L-Tyrosine + 2-Oxoglutarate <=> 3-(4-Hydroxyphenyl)pyruvate + L-Glutamate (R00734, EC 2.6.1.1, 2.6.1.9). Catalysed by aspartate aminotransferase: JL58_10105; histidinol-phosphate aminotransferase: JL58_10240.
Succinate semialdehyde => Succinate. Succinate semialdehyde + NAD+ + H2O <=> Succinate + NADH + H+ (R00713, EC 1.2.1.16). Catalysed by succinate-semialdehyde dehydrogenase / glutarate-semialdehyde dehydrogenase: gabD (JL58_04795).
Succinate semialdehyde => Succinate. Succinate semialdehyde + NADP+ + H2O <=> Succinate + NADPH + H+ (R00714, EC 1.2.1.16, 1.2.1.79). Catalysed by succinate-semialdehyde dehydrogenase / glutarate-semialdehyde dehydrogenase: gabD.
3,4-Dihydroxyphenylethyleneglycol <=> 3,4-Dihydroxymandelaldehyde. 3,4-Dihydroxyphenylethyleneglycol + NAD+ <=> 3,4-Dihydroxymandelaldehyde + NADH + H+ (R04880, EC 1.1.1.1). Catalysed by acetaldehyde dehydrogenase / alcohol dehydrogenase: JL58_08570.

The pathway described above: Tyrosine metabolism - Listeria ivanovii subsp. londoniensis WSLC 30167
KEGG pathway lia00350
Class: Metabolism > Amino acid metabolism
